L-Carnitine Degradation I (SMP0468915)

Organism: Escherichia coli (strain ATCC 8739 / DSM 1576 / Crooks)
Category: Metabolite Pathway / Metabolic
Propagated by homology from SMP0002051

Description:
L-Carnitine can stimulate anaerobic growth of E.coli when exogenous electron acceptors (i.e. nitrate, etc.) are absent. During anaerobic growth, E.coli can reduce L-carnitine to γ-butyrobetaine by CoA-linked intermediates when carbon and nitrogen are present in the system. Therefore, L-carnitine may act as external electron acceptor for anaerobic growth as well as generation of an osmoprotectant for cell.